A KEGG organism pathway
Organism: Streptococcus anginosus C1051 (Prokaryotes > Bacteria > Bacilli > Streptococcus)
Derived from the reference map by orthology, which does not show that the pathway is active here.

## Reaction sequence 1
Step 1: beta-D-Glucose 6-phosphate => D-Glucono-1,5-lactone 6-phosphate. beta-D-Glucose 6-phosphate + NADP+ <=> D-Glucono-1,5-lactone 6-phosphate + NADPH + H+ (R02736, EC 1.1.1.363, 1.1.1.49). Catalysed by glucose-6-phosphate 1-dehydrogenase: zwf (SAIN_0687). Alternatively: beta-D-Glucose 6-phosphate + NAD+ <=> D-Glucono-1,5-lactone 6-phosphate + NADH + H+ (R10907, EC 1.1.1.363). Catalysed by glucose-6-phosphate 1-dehydrogenase: zwf.
Step 2: D-Glucono-1,5-lactone 6-phosphate => 6-Phospho-D-gluconate. D-Glucono-1,5-lactone 6-phosphate + H2O <=> 6-Phospho-D-gluconate (R02035, EC 3.1.1.31). Catalysed by 6-phosphogluconolactonase: SAIN_0609.
Step 3: 6-Phospho-D-gluconate => D-Ribulose 5-phosphate. 6-Phospho-D-gluconate + NADP+ <=> D-Ribulose 5-phosphate + CO2 + NADPH + H+ (R01528, EC 1.1.1.44). Catalysed by 6-phosphogluconate dehydrogenase: gnd (SAIN_1371). Alternatively: 6-Phospho-D-gluconate + NAD+ <=> D-Ribulose 5-phosphate + CO2 + NADH + H+ (R10221, EC 1.1.1.343). Catalysed by 6-phosphogluconate dehydrogenase: gnd.
Step 4: D-Ribulose 5-phosphate <=> D-Xylulose 5-phosphate (R01529, EC 5.1.3.1). Catalysed by ribulose-phosphate 3-epimerase: rpe (SAIN_1637).
Step 5: From the product of step 3: D-Ribulose 5-phosphate <=> D-Ribose 5-phosphate. D-Ribose 5-phosphate <=> D-Ribulose 5-phosphate (R01056, EC 5.3.1.6). Catalysed by ribose 5-phosphate isomerase A: rpiA (SAIN_1204).
Step 6: D-Ribose 5-phosphate + D-Xylulose 5-phosphate <=> Sedoheptulose 7-phosphate + D-Glyceraldehyde 3-phosphate. Sedoheptulose 7-phosphate + D-Glyceraldehyde 3-phosphate <=> D-Ribose 5-phosphate + D-Xylulose 5-phosphate (R01641, EC 2.2.1.1). Catalysed by transketolase: tkt (SAIN_0204).
Step 7: Sedoheptulose 7-phosphate + D-Glyceraldehyde 3-phosphate <=> D-Erythrose 4-phosphate + D-Fructose 6-phosphate (R08575, EC 2.2.1.2). Catalysed by transaldolase: fsa (SAIN_1221).
Step 8: D-Erythrose 4-phosphate + D-Xylulose 5-phosphate <=> D-Fructose 6-phosphate + D-Glyceraldehyde 3-phosphate. D-Fructose 6-phosphate + D-Glyceraldehyde 3-phosphate <=> D-Erythrose 4-phosphate + D-Xylulose 5-phosphate (R01067, EC 2.2.1.1). Catalysed by transketolase: tkt.
Step 9: D-Fructose 6-phosphate <=> alpha-D-Glucose 6-phosphate. alpha-D-Glucose 6-phosphate <=> D-Fructose 6-phosphate (R13199, EC 5.3.1.9). Catalysed by glucose-6-phosphate isomerase: pgi (SAIN_1652).
Step 10: alpha-D-Glucose 6-phosphate <=> beta-D-Glucose 6-phosphate (R02739, EC 5.3.1.9). Catalysed by glucose-6-phosphate isomerase: pgi.

## Reaction sequence 2
Step 1: alpha-D-Glucose => alpha-D-Glucose 6-phosphate. ATP + alpha-D-Glucose <=> ADP + alpha-D-Glucose 6-phosphate (R01786, EC 2.7.1.2). Catalysed by glucokinase: glcK (SAIN_1042).
Step 2: alpha-D-Glucose 6-phosphate <=> D-Fructose 6-phosphate. Reaction R13199 (pgi), as in step 9 of reaction sequence 1.
Step 3: D-Fructose 6-phosphate => D-Fructose 1,6-bisphosphate. ATP + D-Fructose 6-phosphate <=> ADP + D-Fructose 1,6-bisphosphate (R00756, EC 2.7.1.11). Catalysed by 6-phosphofructokinase 1: pfkA (SAIN_1140).
Step 4: D-Fructose 1,6-bisphosphate <=> Glycerone phosphate + D-Glyceraldehyde 3-phosphate (R01068, EC 4.1.2.13). Catalysed by fructose-bisphosphate aldolase, class II: fba (SAIN_0315).
Step 5: Glycerone phosphate <=> D-Glyceraldehyde 3-phosphate. D-Glyceraldehyde 3-phosphate <=> Glycerone phosphate (R01015, EC 5.3.1.1). Catalysed by triosephosphate isomerase (TIM): tpiA (SAIN_1207), SAIN_1828.
Step 6: D-Glyceraldehyde 3-phosphate <=> 3-Phospho-D-glyceroyl phosphate. D-Glyceraldehyde 3-phosphate + Orthophosphate + NAD+ <=> 3-Phospho-D-glyceroyl phosphate + NADH + H+ (R01061, EC 1.2.1.12). Catalysed by glyceraldehyde 3-phosphate dehydrogenase (phosphorylating): gap (SAIN_1627).
Step 7: 3-Phospho-D-glyceroyl phosphate <=> 3-Phospho-D-glycerate. ATP + 3-Phospho-D-glycerate <=> ADP + 3-Phospho-D-glyceroyl phosphate (R01512, EC 2.7.2.3). Catalysed by phosphoglycerate kinase: pgk (SAIN_0188).
Step 8: 3-Phospho-D-glycerate <=> 2-Phospho-D-glycerate. 2-Phospho-D-glycerate <=> 3-Phospho-D-glycerate (R01518, EC 5.4.2.11). Catalysed by 2,3-bisphosphoglycerate-dependent phosphoglycerate mutase: gpmA (SAIN_1292), gpm (SAIN_1711); 2,3-bisphosphoglycerate-dependent phosphoglycerate mutase: SAIN_1149.
Step 9: 2-Phospho-D-glycerate <=> Phosphoenolpyruvate. 2-Phospho-D-glycerate <=> Phosphoenolpyruvate + H2O (R00658, EC 4.2.1.11). Catalysed by enolase 1/2/3: eno (SAIN_0997).
Step 10: Phosphoenolpyruvate => Pyruvate. ATP + Pyruvate <=> ADP + Phosphoenolpyruvate (R00200, EC 2.7.1.40). Catalysed by pyruvate kinase: pyk (SAIN_1139).

## Reaction sequence 3
Step 1: Oxaloacetate + Acetyl-CoA <=> Citrate. Citrate + CoA <=> Acetyl-CoA + H2O + Oxaloacetate (R00351, EC 2.3.3.1, 2.3.3.5). Catalysed by citrate synthase: citZ (SAIN_0529).
Step 2: Citrate => Isocitrate. Citrate <=> cis-Aconitate + H2O (R01325, EC 4.2.1.3). Catalysed by aconitate hydratase: acnA (SAIN_0528). Then: Isocitrate <=> cis-Aconitate + H2O (R01900, EC 4.2.1.3). Catalysed by aconitate hydratase: acnA. Alternatively: Citrate <=> Isocitrate (R01324, EC 4.2.1.3). Catalysed by aconitate hydratase: acnA.
Step 3: Isocitrate => 2-Oxoglutarate. Isocitrate + NADP+ <=> Oxalosuccinate + NADPH + H+ (R01899, EC 1.1.1.42). Catalysed by isocitrate dehydrogenase: icd (SAIN_0530). Then: Oxalosuccinate <=> 2-Oxoglutarate + CO2 (R00268, EC 1.1.1.42). Catalysed by isocitrate dehydrogenase: icd. Alternatively: Isocitrate + NADP+ <=> 2-Oxoglutarate + CO2 + NADPH + H+ (R00267, EC 1.1.1.42). Catalysed by isocitrate dehydrogenase: icd.

## Reaction sequence 4
Step 1: L-Serine => O-Acetyl-L-serine. L-Serine + Acetyl-CoA <=> O-Acetyl-L-serine + CoA (R00586, EC 2.3.1.30). Catalysed by serine O-acetyltransferase: cysE (SAIN_1518).
Step 2: O-Acetyl-L-serine + Hydrogen sulfide => L-Cysteine. O-Acetyl-L-serine + Hydrogen sulfide <=> L-Cysteine + Acetate (R00897, EC 2.5.1.47). Catalysed by cysteine synthase: cysK (SAIN_0421).

## Reaction sequence 5
Step 1: Acetyl-CoA <=> Acetyl phosphate. Acetyl-CoA + Orthophosphate <=> CoA + Acetyl phosphate (R00230, EC 2.3.1.8). Catalysed by phosphate acetyltransferase: pta (SAIN_1103).
Step 2: Acetyl phosphate <=> Acetate. ATP + Acetate <=> ADP + Acetyl phosphate (R00315, EC 2.7.2.1). Catalysed by acetate kinase: ackA (SAIN_0200).

## Reaction sequence 6 (genes listed for only part of it)
Step 1: Phosphoenolpyruvate => Oxaloacetate. Orthophosphate + Oxaloacetate <=> H2O + Phosphoenolpyruvate + CO2 (R00345, EC 4.1.1.31). Catalysed by phosphoenolpyruvate carboxylase: ppc (SAIN_1211).
Step 2: Oxaloacetate <=> L-Aspartate. Reaction R00355. No gene is listed for this step.
Step 3: L-Aspartate <=> Oxaloacetate. Reaction R00355. No gene is listed for this step.
Step 4: Oxaloacetate => Phosphoenolpyruvate. ATP + Oxaloacetate <=> ADP + Phosphoenolpyruvate + CO2 (R00341, EC 4.1.1.49). Catalysed by phosphoenolpyruvate carboxykinase (ATP): pckA (SAIN_0452).

## Further reactions
* Acetyl-CoA => Malonyl-CoA. ATP + Acetyl-CoA + HCO3- <=> ADP + Orthophosphate + Malonyl-CoA (R00742, EC 6.4.1.2). Catalysed by acetyl-CoA carboxylase, biotin carboxylase subunit: accC (SAIN_0267); acetyl-CoA carboxylase carboxyl transferase subunit alpha: accA (SAIN_0269); acetyl-CoA carboxylase carboxyl transferase subunit beta: accD (SAIN_0268); acetyl-CoA carboxylase biotin carboxyl carrier protein: accB (SAIN_0265).
* Crotonoyl-CoA <=> (S)-3-Hydroxybutanoyl-CoA. (S)-3-Hydroxybutanoyl-CoA <=> Crotonoyl-CoA + H2O (R03026, EC 4.2.1.150). Catalysed by short-chain-enoyl-CoA hydratase: crt (SAIN_0968).
* Acetoacetyl-CoA <=> Acetyl-CoA. 2 Acetyl-CoA <=> CoA + Acetoacetyl-CoA (R00238, EC 2.3.1.9). Catalysed by acetyl-CoA C-acetyltransferase: SAIN_0969.
* D-Erythrose 4-phosphate + Glycerone phosphate => Sedoheptulose 1,7-bisphosphate. Sedoheptulose 1,7-bisphosphate <=> Glycerone phosphate + D-Erythrose 4-phosphate (R01829, EC 4.1.2.13). Catalysed by fructose-bisphosphate aldolase, class II: fba.
* Pyruvate => Phosphoenolpyruvate. ATP + Pyruvate + Orthophosphate <=> AMP + Phosphoenolpyruvate + Diphosphate (R00206, EC 2.7.9.1). Catalysed by pyruvate, orthophosphate dikinase: ppdK (SAIN_0739).
* Glycine => L-Serine. 5,10-Methylenetetrahydrofolate + Glycine + H2O <=> Tetrahydrofolate + L-Serine (R00945, EC 2.1.2.1). Catalysed by glycine hydroxymethyltransferase: glyA (SAIN_0937).
* Glycine => Ammonia. Glycine + Tetrahydrofolate + NAD+ <=> 5,10-Methylenetetrahydrofolate + Ammonia + CO2 + NADH + H+ (R01221, EC 1.4.1.27). Catalysed by dihydrolipoyl dehydrogenase: acoL (SAIN_0948).
* Formate + Tetrahydrofolate => 10-Formyltetrahydrofolate. Tetrahydrofolate + Formate + ATP <=> ADP + Orthophosphate + 10-Formyltetrahydrofolate (R00943, EC 6.3.4.3). Catalysed by formate--tetrahydrofolate ligase: fhs (SAIN_1086).
* 10-Formyltetrahydrofolate => 5,10-Methenyltetrahydrofolate. 5,10-Methenyltetrahydrofolate + H2O <=> 10-Formyltetrahydrofolate + H+ (R01655, EC 3.5.4.9). Catalysed by methylenetetrahydrofolate dehydrogenase (NADP+) / methenyltetrahydrofolate cyclohydrolase: folD (SAIN_1309).
* 5,10-Methenyltetrahydrofolate => 5,10-Methylenetetrahydrofolate. 5,10-Methylenetetrahydrofolate + NADP+ <=> 5,10-Methenyltetrahydrofolate + NADPH (R01220, EC 1.5.1.5). Catalysed by methylenetetrahydrofolate dehydrogenase (NADP+) / methenyltetrahydrofolate cyclohydrolase: folD.
* 5,10-Methylenetetrahydrofolate => 5-Methyltetrahydrofolate. 5-Methyltetrahydrofolate + NAD+ <=> 5,10-Methylenetetrahydrofolate + NADH + H+ (R07168, EC 1.5.1.54). Catalysed by methylenetetrahydrofolate reductase (NADH): metF (SAIN_1560).
* Dihydrolipoylprotein => Lipoylprotein. Dihydrolipoylprotein + NAD+ <=> Lipoylprotein + NADH + H+ (R03815, EC 1.8.1.4). Catalysed by dihydrolipoyl dehydrogenase: acoL.
* O-Phospho-L-serine => L-Serine. O-Phospho-L-serine + H2O <=> L-Serine + Orthophosphate (R00582, EC 3.1.3.3). Catalysed by phosphoserine phosphatase: serB (SAIN_0714).
* D-Ribose 5-phosphate <=> 5-Phospho-alpha-D-ribose 1-diphosphate. ATP + D-Ribose 5-phosphate <=> AMP + 5-Phospho-alpha-D-ribose 1-diphosphate (R01049, EC 2.7.6.1). Catalysed by ribose-phosphate pyrophosphokinase: prs1 (SAIN_0040).
* (Z)-But-2-ene-1,2,3-tricarboxylate <=> (2S,3R)-3-Hydroxybutane-1,2,3-tricarboxylate. (2S,3R)-3-Hydroxybutane-1,2,3-tricarboxylate <=> (Z)-But-2-ene-1,2,3-tricarboxylate + H2O (R04425, EC 4.2.1.99). Catalysed by aconitate hydratase A / 2-methylisocitrate dehydratase: acnA.
* Pyruvate => Acetyl-CoA. Pyruvate + CoA + NAD+ <=> Acetyl-CoA + CO2 + NADH + H+ (R00209, EC 1.2.1.104). Catalysed by pyruvate dehydrogenase E1 component subunit alpha: acoA (SAIN_0951); pyruvate dehydrogenase E1 component subunit beta: acoB (SAIN_0950); dihydrolipoyl dehydrogenase: acoL; pyruvate dehydrogenase E2 component (dihydrolipoyllysine-residue acetyltransferase): acoC (SAIN_0949).
* (S)-3-Hydroxybutanoyl-CoA <=> Acetoacetyl-CoA. (S)-3-Hydroxybutanoyl-CoA + NADP+ <=> Acetoacetyl-CoA + NADPH + H+ (R01976, EC 1.1.1.157). Catalysed by 3-hydroxybutyryl-CoA dehydrogenase: hbd (SAIN_0970).
* 2-Oxoglutarate => Succinyl-CoA. 2-Oxoglutarate + CoA + NAD+ <=> Succinyl-CoA + CO2 + NADH + H+ (R08549, EC 1.2.1.105). Catalysed by dihydrolipoyl dehydrogenase: acoL.
* alpha-D-Glucose 6-phosphate <=> beta-D-Fructose 6-phosphate (R02740, EC 5.3.1.9). Catalysed by glucose-6-phosphate isomerase: pgi.
* L-Serine => Ammonia + Pyruvate. L-Serine <=> Pyruvate + Ammonia (R00220, EC 4.3.1.17). Catalysed by L-serine dehydratase: sdaB (SAIN_1812), sdaA (SAIN_1813).
* Ammonia => Carbamoyl phosphate. ATP + Ammonia + HCO3- <=> ADP + Carbamoyl phosphate + H2O (R00150, EC 2.7.2.2). Catalysed by carbamate kinase: arcC (SAIN_0556).

This pathway is Carbon metabolism - Streptococcus anginosus C1051.
KEGG pathway sang01200
Class: Pathway map

Carbon metabolism is the most basic aspect of life. This map presents an overall view of central carbon metabolism, where the number of carbons is shown for each compound denoted by a circle, excluding a cofactor (CoA, CoM, THF, or THMPT) that is replaced by an asterisk. The map contains carbon utilization pathways of glycolysis (map00010), pentose phosphate pathway (map00030), and citrate cycle (map00020), and six known carbon fixation pathways (map00710 and map00720) as well as some pathways of methane metabolism (map00680). The six carbon fixation pathways are: (1) reductive pentose phosphate cycle (Calvin cycle) in plants and cyanobacteria that perform oxygenic photosynthesis, (2) reductive citrate cycle in photosynthetic green sulfur bacteria and some chemolithoautotrophs, (3) 3-hydroxypropionate bi-cycle in photosynthetic green nonsulfur bacteria, two variants of 4-hydroxybutyrate pathways in Crenarchaeota called (4) hydroxypropionate-hydroxybutyrate cycle and (5) dicarboxylate-hydroxybutyrate cycle, and (6) reductive acetyl-CoA pathway in methanogenic bacteria.

## Modules complete in this genome
* Cysteine biosynthesis, serine => cysteine (M00021)
* Citrate cycle, first carbon oxidation, oxaloacetate => 2-oxoglutarate (M00010)
* Glycolysis, core module involving three-carbon compounds (M00002)
* Pentose phosphate pathway (Pentose phosphate cycle) (M00004)
* PRPP biosynthesis, ribose-5P => PRPP (M00005)
* Pentose phosphate pathway, oxidative phase, glucose-6P => ribulose-5P (M00006)
* Glycolysis (Embden-Meyerhof pathway), glucose => pyruvate (M00001)
* Pentose phosphate pathway, non-oxidative phase, fructose-6P => ribose-5P (M00007)
* Phosphate acetyltransferase-acetate kinase pathway, acetyl-CoA => acetate (M00579)
* Pyruvate oxidation, pyruvate => acetyl-CoA (M00307)
